One subsystem of KBase model GCF_000317835.1, a genome-scale metabolic model of Deinococcus peraridilitoris DSM 19664: 6 reactions and 9 genes.
The model file names no subsystems; reactions are grouped by the subsystem or pathway that their identifiers have in BiGG, VMH, KEGG or MetaCyc, so a group may be only a fragment of its pathway.

reaction | equation | compartment | EC | gene rule | PMID
Lactose galactohydrolase | H2O + LACT <=> D-Glucose + Galactose | cytosol | 3.2.1.108, 3.2.1.23 | DEIPE_RS09215 and DEIPE_RS04440 and DEIPE_RS10175 and DEIPE_RS01740 and DEIPE_RS16625 and DEIPE_RS06675 and DEIPE_RS07845 | -
Maltodextrin glucosidase (maltopentaose) | H2O + Maltopentaose <=> D-Glucose + Maltotetraose | cytosol | - | DEIPE_RS13430 | -
Maltodextrin glucosidase (maltohexaose) | H2O + Maltohexaose <=> D-Glucose + Maltopentaose | cytosol | - | DEIPE_RS13430 | -
Maltodextrin glucosidase (maltotetraose) | H2O + Maltotetraose <=> D-Glucose + Amylotriose | cytosol | - | DEIPE_RS13430 | -
Maltodextrin glucosidase (maltoheptaose) | H2O + Maltoheptaose <=> D-Glucose + Maltohexaose | cytosol | - | DEIPE_RS13430 | -
Amylomaltase (maltohexaose) | Maltose + Maltohexaose <=> D-Glucose + Maltoheptaose | cytosol | 2.4.1.25 | DEIPE_RS17315 | -

Genes: DEIPE_RS13430, DEIPE_RS09215, DEIPE_RS04440, DEIPE_RS10175, DEIPE_RS01740, DEIPE_RS16625, DEIPE_RS06675, DEIPE_RS07845, DEIPE_RS17315

Subsystem: Alternate Carbon Metabolism